A KEGG organism pathway
Organism: Bartonella sp. JB15 (Prokaryotes > Bacteria > Alphaproteobacteria > Bartonella)
Derived from the reference map by orthology, which does not show that the pathway is active here.

[Reactions]
L-Aspartate => 4-Phospho-L-aspartate. ATP + L-Aspartate <=> ADP + 4-Phospho-L-aspartate (R00480, EC 2.7.2.4). Catalysed by aspartate kinase: BJB15x_009150.
Pyruvate + L-Aspartate 4-semialdehyde => (2S,4S)-4-Hydroxy-2,3,4,5-tetrahydrodipicolinate. L-Aspartate 4-semialdehyde + Pyruvate <=> (2S,4S)-4-Hydroxy-2,3,4,5-tetrahydrodipicolinate + H2O (R10147, EC 4.3.3.7). Catalysed by 4-hydroxy-tetrahydrodipicolinate synthase: BJB15x_003620.
(2S,4S)-4-Hydroxy-2,3,4,5-tetrahydrodipicolinate => 2,3,4,5-Tetrahydrodipicolinate. 2,3,4,5-Tetrahydrodipicolinate + NAD+ + H2O <=> (2S,4S)-4-Hydroxy-2,3,4,5-tetrahydrodipicolinate + NADH + H+ (R04198, EC 1.17.1.8). Catalysed by 4-hydroxy-tetrahydrodipicolinate reductase: BJB15x_001270.
(2S,4S)-4-Hydroxy-2,3,4,5-tetrahydrodipicolinate => 2,3,4,5-Tetrahydrodipicolinate. 2,3,4,5-Tetrahydrodipicolinate + NADP+ + H2O <=> (2S,4S)-4-Hydroxy-2,3,4,5-tetrahydrodipicolinate + NADPH + H+ (R04199, EC 1.17.1.8). Catalysed by 4-hydroxy-tetrahydrodipicolinate reductase: BJB15x_001270.

[Other genes on the map]
BJB15x_003540: aspartate semialdehyde dehydrogenase [K00133; EC 1.2.1.11]

Name of this pathway: Monobactam biosynthesis - Bartonella sp. JB15
KEGG pathway bart00261
Class: Metabolism > Biosynthesis of other secondary metabolites
